One subsystem of output_orthofinder_from_HS (PaulineGHG/aucomana), a genome-scale metabolic model of an organism or community that the file does not name: 8 reactions and 14 genes.

1. phosphopyruvate hydratase
   2-phospho-D-glycerate ⇌ H2O + phosphoenolpyruvate  (cytosol)
   Genes: LF82_0562

2. pyruvate kinase I
   H+ + phosphoenolpyruvate + ADP → pyruvate + ATP  (cytosol)
   Genes: (LF82_1789) or (LF82_1790)

3. 2,3-bisphosphoglycerate-dependent phosphoglycerate mutase
   2-phospho-D-glycerate ⇌ 3-phospho-D-glycerate  (cytosol)
   Genes: (LF82_0917) or (LF82_0916)

4. phosphoglycerate kinase
   3-phospho-D-glycerate + ATP ⇌ 3-phospho-D-glyceroyl phosphate + ADP  (cytosol)
   Genes: LF82_1630

5. glyceraldehyde-3-phosphate dehydrogenase (phosphorylating)
   D-glyceraldehyde 3-phosphate + phosphate + NAD+ ⇌ 3-phospho-D-glyceroyl phosphate + NADH + H+  (cytosol)
   Genes: (LF82_0802) or (LF82_0801)

6. 6-phosphofructokinase
   ATP + β-D-fructofuranose 6-phosphate → H+ + ADP + β-D-fructose 1,6-bisphosphate  (cytosol)
   Genes: (LF82_1619) or (LF82_1620)

7. fructose-bisphosphate aldolase, class II family
   β-D-fructose 1,6-bisphosphate ⇌ glycerone phosphate + D-glyceraldehyde 3-phosphate  (cytosol)
   Genes: (LF82_0623) or (LF82_0624) or (LF82_2895)

8. triosephosphate isomerase
   D-glyceraldehyde 3-phosphate ⇌ glycerone phosphate  (cytosol)
   Genes: LF82_2292

Subsystem: glycolysis IV (plant cytosol)